Purine metabolism (De novo) in an organism or community that the file does not name
Subsystem of SRR9275121.asm1 (Gibbons-Lab/2021_microbiome_course_data), a genome-scale metabolic model of an organism or community that the file does not name. It holds 3 reactions and 4 genes.
The model file names no subsystems; reactions are grouped by the subsystem or pathway that their identifiers have in BiGG, VMH, KEGG or MetaCyc, so a group may be only a fragment of its pathway.

reaction | equation | compartment | EC | gene rule | PMID
Phosphoribosylamine---glycine ligase | ATP + Glycine + 5-Phospho-beta-D-ribosylamine ⇌ ADP + N1-(5-Phospho-D-ribosyl)glycinamide + H+ + Phosphate | cytosol | 6.3.4.13 | k141_33_158 | -
Phosphoribosylformylglycinamidine cyclo-ligase | ATP + 2-(Formamido)-N1-(5-phospho-D-ribosyl)acetamidine → ADP + 5-amino-1-(5-phospho-D-ribosyl)imidazole + Phosphate + H+ | cytosol | 6.3.3.1 | k141_33_157 | -
Phosphoribosylaminoimidazole carboxylase  ATP dependent | 5-amino-1-(5-phospho-D-ribosyl)imidazole + ATP + CO2 + H2O → 5-amino-1-(5-phospho-D-ribosyl)imidazole-4-carboxylate + ADP + 2 H+ + Phosphate | cytosol | - | k141_33_161 and k141_33_162 | -